blankName (saracardoso/Metabolic_Models): genome-scale metabolic model of Homo sapiens
File SMC04_SMC04-T_Naive CD8 Tcells.xml.gz in the GitHub repository saracardoso/Metabolic_Models.

The model has 11894 reactions, 7131 metabolites and 3052 genes. Metabolites by compartment: cytosol 2708, extracellular 1599, mitochondria 817, endoplasmic reticulum 783, peroxisome 422, lysosome 395, Golgi apparatus 286, nucleus 120, inner mitochondria 1.

Subsystems (reactions, genes):
- Transport reactions: 4034, 586
- Exchange/demand reactions: 1497, 0
- Drug metabolism: 572, 55
- Fatty acid oxidation: 455, 65
- Peptide metabolism: 242, 0
- Bile acid biosynthesis: 230, 97
- Formation and hydrolysis of cholesterol esters: 173, 4
- Leukotriene metabolism: 169, 205
- Carnitine shuttle (endoplasmic reticular): 131, 7
- Xenobiotics metabolism: 122, 98
- Sphingolipid metabolism: 120, 134
- Nucleotide metabolism: 118, 159
- Arachidonic acid metabolism: 118, 107
- Carnitine shuttle (mitochondrial): 112, 8
- Phenylalanine, tyrosine and tryptophan biosynthesis: 106, 109
- Purine metabolism: 104, 138
- Glycerophospholipid metabolism: 94, 109
- Inositol phosphate metabolism: 87, 108
- N-glycan metabolism: 84, 69
- Keratan sulfate degradation: 76, 13
- Omega-3 fatty acid metabolism: 75, 53
- Glycerolipid metabolism: 74, 66
- Pyrimidine metabolism: 73, 75
- Steroid metabolism: 73, 92
- Fatty acid activation (cytosolic): 67, 17
- Arginine and proline metabolism: 65, 53
- Glycine, serine and threonine metabolism: 63, 50
- Retinol metabolism: 63, 99
- Fatty acid biosynthesis: 62, 22
- Acyl-CoA hydrolysis: 62, 8
- Estrogen metabolism: 62, 71
- Folate metabolism: 62, 18
- Prostaglandin biosynthesis: 61, 39
- Beta oxidation of even-chain fatty acids (mitochondrial): 59, 13
- Keratan sulfate biosynthesis: 59, 22
- Cholesterol metabolism: 57, 31
- Carnitine shuttle (cytosolic): 56, 3
- Fatty acid activation (endoplasmic reticular): 55, 11
- Tyrosine metabolism: 53, 40
- Miscellaneous: 53, 68
- Valine, leucine, and isoleucine metabolism: 52, 48
- Beta oxidation of even-chain fatty acids (peroxisomal): 50, 9
- Blood group biosynthesis: 49, 16
- Tricarboxylic acid cycle and glyoxylate/dicarboxylate metabolism: 47, 53
- Chondroitin / heparan sulfate biosynthesis: 45, 44
- Vitamin E metabolism: 45, 55
- Chondroitin sulfate degradation: 44, 17
- Glycolysis / Gluconeogenesis: 40, 81
- Cysteine and methionine metabolism: 40, 39
- Glycosphingolipid biosynthesis-lacto and neolacto series: 40, 25
- Omega-6 fatty acid metabolism: 39, 38
- Starch and sucrose metabolism: 38, 31
- Beta oxidation of unsaturated fatty acids (n-9) (peroxisomal): 38, 9
- Beta oxidation of odd-chain fatty acids (mitochondrial): 38, 12
- Alanine, aspartate and glutamate metabolism: 37, 37
- Lysine metabolism: 37, 46
- Protein degradation: 35, 21
- Pyruvate metabolism: 33, 47
- Bile acid recycling: 33, 16
- Amino sugar and nucleotide sugar metabolism: 32, 31
- Fatty acid biosynthesis (unsaturated): 32, 15
- Glycosphingolipid biosynthesis-ganglio series: 32, 24
- Nicotinate and nicotinamide metabolism: 32, 48
- Fatty acid biosynthesis (even-chain): 30, 6
- Eicosanoid metabolism: 30, 32
- Heparan sulfate degradation: 30, 13
- Pentose phosphate pathway: 29, 29
- Fatty acid biosynthesis (odd-chain): 29, 1
- Linoleate metabolism: 29, 61
- Androgen metabolism: 29, 23
- Glycosylphosphatidylinositol (GPI)-anchor biosynthesis: 29, 25
- Vitamin D metabolism: 28, 10
- Cholesterol biosynthesis 1 (Bloch pathway): 27, 21
- Biopterin metabolism: 27, 12
- Pool reactions: 25, 19
- Protein assembly: 24, 13
- Beta oxidation of poly-unsaturated fatty acids (mitochondrial): 22, 11
- Galactose metabolism: 21, 29
- Propanoate metabolism: 21, 45
- Acylglycerides metabolism: 21, 39
- Beta oxidation of phytanic acid (peroxisomal): 21, 24
- Beta oxidation of unsaturated fatty acids (n-9) (mitochondrial): 21, 14
- Glycosphingolipid metabolism: 21, 78
- Isolated: 21, 474
- Aminoacyl-tRNA biosynthesis: 20, 20
- Fatty acid elongation (even-chain): 20, 15
- O-glycan metabolism: 19, 33
- Beta oxidation of di-unsaturated fatty acids (n-6) (peroxisomal): 19, 11
- Beta oxidation of di-unsaturated fatty acids (n-6) (mitochondrial): 19, 16
- Pantothenate and CoA biosynthesis: 19, 15
- Porphyrin metabolism: 18, 18
- Fructose and mannose metabolism: 17, 27
- Glutathione metabolism: 17, 33
- Beta oxidation of unsaturated fatty acids (n-7) (mitochondrial): 17, 14
- Cholesterol biosynthesis 3 (Kandustch-Russell pathway): 16, 9
- Pentose and glucuronate interconversions: 15, 13
- Histidine metabolism: 15, 45
- Tryptophan metabolism: 14, 19
- Biotin metabolism: 14, 4
- Beta-alanine metabolism: 13, 19
- Beta oxidation of branched-chain fatty acids (mitochondrial): 13, 10
- Serotonin and melatonin biosynthesis: 13, 29
- Metabolism of other amino acids: 12, 9
- Fatty acid elongation (odd-chain): 12, 15
- Fatty acid desaturation (even-chain): 12, 6
- Dietary fiber binding: 12, 0
- Glucocorticoid biosynthesis: 11, 8
- Ascorbate and aldarate metabolism: 11, 8
- Vitamin B6 metabolism: 11, 8
- Oxidative phosphorylation: 10, 100
- ROS detoxification: 10, 4
- Terpenoid backbone biosynthesis: 10, 8
- Glycosphingolipid biosynthesis-globo series: 10, 13
- Ubiquinone synthesis: 10, 3
- Artificial reactions: 9, 0
- Protein modification: 8, 205
- Sulfur metabolism: 8, 7
- C5-branched dibasic acid metabolism: 8, 3
- Carnitine shuttle (peroxisomal): 8, 7
- Beta oxidation of unsaturated fatty acids (n-7) (peroxisomal): 8, 9
- Ether lipid metabolism: 8, 40
- Phosphatidylinositol phosphate metabolism: 8, 9
- Butanoate metabolism: 7, 18
- Riboflavin metabolism: 6, 13
- Thiamine metabolism: 6, 3
- Vitamin A metabolism: 6, 7
- Phenylalanine metabolism: 6, 3
- Cholesterol biosynthesis 2: 4, 3
- Heme synthesis: 4, 2
- Vitamin B12 metabolism: 3, 2
- Heme degradation: 3, 3
- CoA synthesis: 3, 1
- Fatty acid desaturation (odd-chain): 2, 2
- Urea cycle: 2, 1
- Hippurate metabolism: 2, 0
- Lipoic acid metabolism: 1, 1
- Beta oxidation of odd-chain fatty acids (peroxisomal): 1, 0
- Vitamin C metabolism: 1, 0
- Vitamin B2 metabolism: 1, 1
- CoA catabolism: 1, 0

Biomass reaction Protein pool for biomass reaction: 0.0721 glycyl-tRNA(gly) + 0.0801 L-alanyl-tRNA(ala) + 0.0512 L-arginyl-tRNA(arg) + 0.0375 L-asparaginyl-tRNA(asn) + 0.0556 L-aspartyl-tRNA(asp) + 0.0183 L-cysteinyl-tRNA(cys) + 0.0428 L-glutaminyl-tRNA(gln) + 0.0783 L-glutamyl-tRNA(glu) + 0.0228 L-histidyl-tRNA(his) + 0.0442 L-isoleucyl-tRNA(ile) + 0.0911 L-leucyl-tRNA(leu) + 0.0719 L-lysyl-tRNA(lys) + 0.0222 L-methionyl-tRNA(met) + 0.0368 L-phenylalanyl-tRNA(phe) + 0.051 L-prolyl-tRNA(pro) + 0.0661 L-seryl-tRNA(ser) + 0.0535 L-threonyl-tRNA(thr) + 0.0098 L-tryptophanyl-tRNA(trp) + 0.0281 L-tyrosyl-tRNA(tyr) + 0.0667 L-valyl-tRNA(val) => 0.0801 tRNA(ala) + 0.0512 tRNA(arg) + 0.0375 tRNA(asn) + 0.0556 tRNA(asp) + 0.0183 tRNA(cys) + 0.0428 tRNA(gln) + 0.0783 tRNA(glu) + 0.0721 tRNA(gly) + 0.0228 tRNA(his) + 0.0442 tRNA(ile) + 0.0911 tRNA(leu) + 0.0719 tRNA(lys) + 0.0222 tRNA(met) + 0.0368 tRNA(phe) + 0.051 tRNA(pro) + 0.0661 tRNA(ser) + 0.0535 tRNA(thr) + 0.0098 tRNA(trp) + 0.0281 tRNA(tyr) + 0.0667 tRNA(val) + protein pool biomass

Biomass reaction Lipid pool for biomass reaction: 0.1155 cholesterol + 0.0115 cholesterol-ester pool + 0.0205 CL pool + 0.5029 PC-LD pool + 0.1905 PE-LD pool + 0.0692 PI pool + 0.019 PS-LD pool + 0.0613 SM pool + 0.0096 PG-CL pool => lipid pool biomass